One subsystem of AGORA2 Acinetobacter baumannii OIFC035, a genome-scale metabolic model of Acinetobacter baumannii OIFC035, version 2.01: 7 reactions and 9 genes.

- Acetyl-CoA + L-glutamate => N-acetyl-L-glutamate(2-) + Coenzyme A + proton in the cytosol. N-acetylglutamate synthase (EC 2.3.1.1), encoded by 903926.3.2316_1.peg or 903926.3.2541_1.peg or 903926.3.3293_19_1.peg or 903926.3.3293_19_1.peg.
- N(2)-acetyl-L-ornithine + Water <=> Acetate + Ornithine in the cytosol. Acetylornithine deacetylase, reversible (EC 3.5.1.14, 3.5.1.16), encoded by 903926.3.1945_8.peg or 903926.3.2_10.peg or 903926.3.3093_10.peg or 903926.3.924_14.peg.
- Carbamoyl phosphate + Ornithine <=> L-citrulline + proton + hydrogenphosphate in the cytosol. ornithine carbamoyltransferase (EC 2.1.3.3), encoded by 903926.3.1895_21.peg.
- proton + Ornithine => Carbon dioxide + Putrescine in the cytosol. Ornithine Decarboxylase (EC 4.1.1.17), no gene assigned.
- S-Adenosylmethioninamine + Putrescine => 5-Methylthioadenosine + proton + Spermidine in the cytosol. Spermidine Synthase (EC 2.5.1.16), no gene assigned.
- 2-acetamido-5-oxopentanoate + Nicotinamide adenine dinucleotide phosphate + hydrogenphosphate <=> N-acetyl-L-gamma-glutamyl phosphate(3-) + proton + Nicotinamide adenine dinucleotide phosphate - reduced in the cytosol. N-acetyl-g-glutamyl-phosphate reductase (EC 1.2.1.38), encoded by 903926.3.1355_5.peg.
- L-Glutamate 5-semialdehyde => 1-Pyrroline-5-carboxylate + Water + proton in the cytosol. L-Glutamate 5-Semialdehyde Dehydratase (Spontaneous), no gene assigned.

Subsystem: Urea cycle